AGORA2 Escherichia coli KTE35: Vitamin B2 metabolism
Organism: Escherichia coli KTE35
15 reactions and 19 genes.

- D-ribulose 5-phosphate(2-) → 3,4-dihydroxy-2-butanone 4-phosphate + Formate + H+ in the cytosol. 3,4-Dihydroxy-2-butanone-4-phosphate synthase (EC 4.1.99.12), encoded by 1169320.3.3909_6.peg.
- 4-(1-D-Ribitylamino)-5-aminouracil + 3,4-dihydroxy-2-butanone 4-phosphate → 6,7-Dimethyl-8-(1-D-ribityl)lumazine + 2 H2O + phosphate in the cytosol. riboflavin synthase (EC 2.5.1.9), encoded by 1169320.3.856_8.peg.
- 2 6,7-Dimethyl-8-(1-D-ribityl)lumazine → 4-(1-D-Ribitylamino)-5-aminouracil + Riboflavin in the cytosol. riboflavin synthase (EC 2.5.1.9), encoded by 1169320.3.1855_10.peg.
- CTP + Riboflavin ⇌ CDP + FMN + H+ in the cytosol. CTP:riboflavin 5-phosphotransferase, encoded by WP_001300387.1.
- ATP + FMN + H+ → FAD + Diphosphate in the cytosol. FMN Adenylyltransferase (EC 2.7.7.2), encoded by 1169320.3.499_19_17.peg.
- FMN + H+ + NADH → Reduced FMN + NAD+ in the cytosol. FMN reductase (EC 1.5.1.29), encoded by WP_001028083.1 or WC3_RS09860.
- ATP + Riboflavin → ADP + FMN + H+ in the cytosol. Riboflavin Kinase (EC 2.7.1.26), encoded by 1169320.3.499_19_17.peg.
- 2,5-Diamino-6-(ribosylamino)-4-(3H)-pyrimidinone 5-phosphate + H2O + H+ → 5-Amino-6-(5-phosphoribosylamino)uracil + Ammonium in the cytosol. diaminohydroxyphosphoribosylaminopryrimidine deaminase (25drapp) (EC 3.5.4.26), encoded by 1169320.3.855_2_5.peg.
- 5-Amino-6-(5-phosphoribosylamino)uracil + H+ + NADPH → 5-Amino-6-(5-phosphoribitylamino)uracil + NADP+ in the cytosol. 5-amino-6-(5-phosphoribosylamino)uracil reductase (EC 1.1.1.193), encoded by 1169320.3.855_2_5.peg.
- 5-Amino-6-(5-phosphoribitylamino)uracil + H2O → 4-(1-D-Ribitylamino)-5-aminouracil + phosphate in the cytosol. pyrimidine phosphatase (EC 3.1.3.-), encoded by WP_001336489.1.
- 4 Fe2+ + 4 H+ + O2 → 4 Fe3+ + 2 H2O in the cytosol. Ferroxidase (EC 1.16.3.1), encoded by WC3_RS09070.
- GTP + 3 H2O → 2,5-Diamino-6-hydroxy-4-(5-phosphoribosylamino)-pyrimidine + Formate + 2 H+ + Diphosphate in the cytosol. GTP cyclohydrolase II (EC 3.5.4.25), encoded by 1169320.3.1436.peg.
- 2,5-Diamino-6-hydroxy-4-(5-phosphoribosylamino)-pyrimidine + H2O + H+ → 5-Amino-6-(5-phosphoribosylamino)uracil + Ammonium in the cytosol. diaminohydroxyphosphoribosylaminopyrimidine deaminase (EC 3.5.4.26), encoded by (WC3_RS19660 and WC3_RS19660) or (WC3_RS05910 or WP_001336279.1).
- ATP + GTP → AMP + Guanosine 3-diphosphate 5-triphosphate + H+ in the cytosol. GTP diphosphokinase (EC 2.7.6.5), encoded by WC3_RS06380 or WC3_RS01550 or WP_000226815.1.
- H2O + NMN → phosphate + N-Ribosylnicotinamide in the cytosol. 5-Nucleotidase (dTMP) (EC 3.1.3.35, 3.1.3.5, 3.1.3.89), encoded by WC3_RS19335 or WC3_RS23280.

Genes: 1169320.3.855_2_5.peg, 1169320.3.3909_6.peg, WC3_RS19660, WC3_RS05910, WP_001336279.1, WC3_RS09070, 1169320.3.499_19_17.peg, WP_001028083.1, WC3_RS09860, 1169320.3.1436.peg, WC3_RS06380, WC3_RS01550, WP_000226815.1, WC3_RS19335, WC3_RS23280, WP_001336489.1, WP_001300387.1, 1169320.3.856_8.peg, 1169320.3.1855_10.peg